iEcolC_1368 (pascalaldo/bigg_models_data): Oxidative Phosphorylation
Organism: an organism or community that the file does not name
45 reactions and 88 genes.
The model file names no subsystems; reactions are grouped by the subsystem or pathway that their identifiers have in BiGG, VMH, KEGG or MetaCyc, so a group may be only a fragment of its pathway.

1. ATP synthase (four protons for one ATP) (periplasm), EC 3.6.3.14
   ADP [cytosol] + 4 H+ [periplasm] + Phosphate [cytosol] <-> ATP [cytosol] + H2O [cytosol] + 3 H+ [cytosol]
   Genes: ((EcolC_4258 and EcolC_4257 and EcolC_4256) and (EcolC_4263 and EcolC_4262 and EcolC_4261 and EcolC_4260 and EcolC_4259) and EcolC_4255) or ((EcolC_4258 and EcolC_4257 and EcolC_4256) and (EcolC_4263 and EcolC_4262 and EcolC_4261 and EcolC_4260 and EcolC_4259))

2. gamma-butyrobetainyl-CoA: carnitine CoA transferase, EC 2.8.3.21
   gamma-butyrobetainyl-CoA + L-Carnitine <-> L-Carnitinyl-CoA + gamma-butyrobetaine  (cytosol)
   Genes: EcolC_3617

3. carnitine-CoA racemase, EC 5.1.1
   L-Carnitinyl-CoA <-> D-carnitinyl-CoA  (cytosol)
   Genes: EcolC_3619

4. crotonobetainyl-CoA: carnitine CoA transferase, EC 2.8.3.21
   L-Carnitine + crotonobetainyl-CoA <-> L-Carnitinyl-CoA + crotonobetaine  (cytosol)
   Genes: EcolC_3617

5. Carnityl-CoA dehydratse, EC 4.2.1.149
   L-Carnitinyl-CoA <-> crotonobetainyl-CoA + H2O  (cytosol)
   Genes: EcolC_3619

6. Crotonobetaine-CoA Ligase
   ATP + CoA + crotonobetaine -> ADP + crotonobetainyl-CoA + Phosphate  (cytosol)
   Genes: EcolC_3618

7. Carnitine-CoA Ligase
   ATP + CoA + L-Carnitine -> ADP + L-Carnitinyl-CoA + Phosphate  (cytosol)
   Genes: EcolC_3618

8. D-Carnitine-CoA Ligase
   ATP + CoA + D-Carnitine -> ADP + D-carnitinyl-CoA + Phosphate  (cytosol)
   Genes: EcolC_3618

9. cytochrome oxidase bd (ubiquinol-8: 2 protons) (periplasm)
   2 H+ [cytosol] + 0.5 O2 [cytosol] + Ubiquinol-8 [cytosol] -> H2O [cytosol] + 2 H+ [periplasm] + Ubiquinone-8 [cytosol]
   Genes: (EcolC_2618 and EcolC_2617) or (EcolC_2923 and EcolC_2922)

10. cytochrome oxidase bo3 (ubiquinol-8: 4 protons) (periplasm)
   4 H+ [cytosol] + 0.5 O2 [cytosol] + Ubiquinol-8 [cytosol] -> H2O [cytosol] + 4 H+ [periplasm] + Ubiquinone-8 [cytosol]
   Genes: EcolC_3204 and EcolC_3203 and EcolC_3202 and EcolC_3201

11. formate dehydrogenase (quinone-8) (periplasm)
   Formate [periplasm] + 2 H+ [cytosol] + Ubiquinone-8 [cytosol] -> CO2 [periplasm] + H+ [periplasm] + Ubiquinol-8 [cytosol]
   Genes: (EcolC_4126 and EcolC_4125 and EcolC_2183) or (EcolC_2183 and EcolC_2182 and EcolC_2181)

12. glycerol-3-phosphate dehydrogenase (ubiquinone-8)
   Glycerol 3-phosphate + Ubiquinone-8 -> Dihydroxyacetone phosphate + Ubiquinol-8  (cytosol)
   Genes: (EcolC_1410 and EcolC_1409 and EcolC_1408) or EcolC_0288

13. Glucose dehydrogenase (ubiquinone-8 as acceptor) (periplasm)
   D-Glucose [periplasm] + H2O [periplasm] + Ubiquinone-8 [cytosol] -> D-Gluconate [periplasm] + H+ [periplasm] + Ubiquinol-8 [cytosol]
   Genes: EcolC_3535 or EcolC_2805

14. hydrogenase (ubiquinone-8: 2 protons) (periplasm)
   H2 [cytosol] + 2 H+ [cytosol] + Ubiquinone-8 [cytosol] -> 2 H+ [periplasm] + Ubiquinol-8 [cytosol]
   Genes: (EcolC_2625 and hyaB and EcolC_2622) or (EcolC_0699 and EcolC_0698 and EcolC_0697 and EcolC_0696) or (EcolC_0993 and EcolC_0992 and EcolC_0991 and EcolC_0990 and EcolC_0989 and EcolC_0988)

15. D-lactate dehydrogenase
   D-Lactate + Ubiquinone-8 -> Pyruvate + Ubiquinol-8  (cytosol)
   Genes: EcolC_1514

16. pyruvate oxidase
   H2O + Pyruvate + Ubiquinone-8 -> Acetate + CO2 + Ubiquinol-8  (cytosol)
   Genes: EcolC_2725

17. NADH dehydrogenase (ubiquinone-8 & 3 protons) (periplasm), EC 1.6.5.3
   4 H+ [cytosol] + NADH [cytosol] + Ubiquinone-8 [cytosol] -> 3 H+ [periplasm] + NAD+ [cytosol] + Ubiquinol-8 [cytosol]
   Genes: EcolC_1376 and EcolC_1375 and EcolC_1374 and EcolC_1373 and EcolC_1372 and EcolC_1371 and EcolC_1370 and EcolC_1369 and EcolC_1368 and EcolC_1367 and EcolC_1366 and EcolC_1365 and EcolC_1364

18. NADH dehydrogenase (ubiquinone-8 )
   H+ + NADH + Ubiquinone-8 -> NAD+ + Ubiquinol-8  (cytosol)
   Genes: EcolC_2492

19. NADPH Quinone Reductase (Ubiquinone-8)
   H+ + NADPH + Ubiquinone-8 -> NADP+ + Ubiquinol-8  (cytosol)
   Genes: EcolC_0669

20. NAD transhydrogenase, EC 1.6.1.1, 1.6.1.2, 1.6.1.3
   NAD+ + NADPH -> NADH + NADP+  (cytosol)
   Genes: EcolC_4054 or (EcolC_2028 and EcolC_2027)

21. Nitrate reductase (Ubiquinol-8) (periplasm)
   2 H+ [cytosol] + Nitrate [cytosol] + Ubiquinol-8 [cytosol] -> H2O [cytosol] + 2 H+ [periplasm] + Nitrite [cytosol] + Ubiquinone-8 [cytosol]
   Genes: (EcolC_2191 and EcolC_2190 and EcolC_2189 and EcolC_2188) or (EcolC_2399 and EcolC_2398 and EcolC_2397 and EcolC_2396)

22. nitrite Reductase (NADH), EC 1.7.1.15, 1.7.1.4
   5 H+ + 3 NADH + Nitrite -> 2 H2O + 3 NAD+ + Ammonium  (cytosol)
   Genes: EcolC_0347 and EcolC_0346

23. quinol monooxygenase (Ubiquinol-8)
   2 O2 + Ubiquinol-8 -> 2 H+ + 2 Superoxide anion + Ubiquinone-8  (cytosol)
   Genes: EcolC_0668

24. succinate dehydrogenase (irreversible)
   Ubiquinone-8 + Succinate -> Fumarate + Ubiquinol-8  (cytosol)
   Genes: EcolC_2934 and EcolC_2933 and EcolC_2932 and EcolC_2931

25. NAD(P) transhydrogenase (periplasm), EC 1.6.1.1
   2 H+ [periplasm] + NADH [cytosol] + NADP+ [cytosol] -> 2 H+ [cytosol] + NAD+ [cytosol] + NADPH [cytosol]
   Genes: EcolC_2028 and EcolC_2027

26. thioredoxin reductase (NADPH), EC 1.6.4.5, 1.8.1.9
   H+ + NADPH + Oxidized thioredoxin -> NADP+ + Reduced thioredoxin  (cytosol)
   Genes: (EcolC_4222 and EcolC_2708) or (EcolC_2708 and EcolC_1095)

27. cytochrome oxidase bd (menaquinol-8: 2 protons) (periplasm)
   2 H+ [cytosol] + Menaquinol 8 [cytosol] + 0.5 O2 [cytosol] -> H2O [cytosol] + 2 H+ [periplasm] + Menaquinone 8 [cytosol]
   Genes: EcolC_2618 and EcolC_2617

28. Formate Dehydrogenase (menaquinone-8) (periplasm)
   Formate [periplasm] + 2 H+ [cytosol] + Menaquinone 8 [cytosol] -> CO2 [periplasm] + H+ [periplasm] + Menaquinol 8 [cytosol]
   Genes: (EcolC_2183 and EcolC_2182 and EcolC_2181) or (EcolC_4126 and EcolC_4125 and EcolC_2183)

29. Dimethyl sulfoxide reductase (Menaquinol 8)
   Dimethyl sulfoxide + Menaquinol 8 -> Dimethyl sulfide + H2O + Menaquinone 8  (cytosol)
   Genes: EcolC_2043 and EcolC_2042 and EcolC_2041 and EcolC_2040

30. glycerol-3-phosphate dehydrogenase (menaquinone-8)
   Glycerol 3-phosphate + Menaquinone 8 -> Dihydroxyacetone phosphate + Menaquinol 8  (cytosol)
   Genes: EcolC_1410 and EcolC_1409 and EcolC_1408

31. Nitrate reductase (Menaquinol-8) (periplasm)
   2 H+ [cytosol] + Menaquinol 8 [cytosol] + Nitrate [cytosol] -> H2O [cytosol] + 2 H+ [periplasm] + Menaquinone 8 [cytosol] + Nitrite [cytosol]
   Genes: (EcolC_2191 and EcolC_2190 and EcolC_2189 and EcolC_2188) or (EcolC_2399 and EcolC_2398 and EcolC_2397 and EcolC_2396)

32. Hydrogenase (menaquinone8: 2 protons) (periplasm)
   H2 [cytosol] + 2 H+ [cytosol] + Menaquinone 8 [cytosol] -> 2 H+ [periplasm] + Menaquinol 8 [cytosol]
   Genes: (EcolC_2625 and hyaB and EcolC_2622) or (EcolC_0699 and EcolC_0698 and EcolC_0697 and EcolC_0696)

33. quinol monooxygenase (menaquinol 8)
   Menaquinol 8 + 2 O2 -> 2 H+ + Menaquinone 8 + 2 Superoxide anion  (cytosol)
   Genes: EcolC_0668

34. NADH dehydrogenase (menaquinone-8 & 0 protons)
   H+ + Menaquinone 8 + NADH -> Menaquinol 8 + NAD+  (cytosol)
   Genes: EcolC_2492

35. Trimethylamine N-oxide reductase (menaquinol 8)
   H+ + Menaquinol 8 + Trimethylamine N-oxide -> H2O + Menaquinone 8 + trimethylamine  (cytosol)
   Genes: EcolC_2043 and EcolC_2042 and EcolC_2041 and EcolC_2040

36. NADH dehydrogenase (menaquinone-8 & 3 protons) (periplasm), EC 1.6.5.3
   4 H+ [cytosol] + Menaquinone 8 [cytosol] + NADH [cytosol] -> 3 H+ [periplasm] + Menaquinol 8 [cytosol] + NAD+ [cytosol]
   Genes: EcolC_1376 and EcolC_1375 and EcolC_1374 and EcolC_1373 and EcolC_1372 and EcolC_1371 and EcolC_1370 and EcolC_1369 and EcolC_1368 and EcolC_1367 and EcolC_1366 and EcolC_1365 and EcolC_1364

37. Trimethylamine N-oxide reductase (menaquinol 8) (periplasm)
   H+ [periplasm] + Menaquinol 8 [cytosol] + Trimethylamine N-oxide [periplasm] -> H2O [periplasm] + Menaquinone 8 [cytosol] + trimethylamine [periplasm]
   Genes: EcolC_2599 and EcolC_2598

38. NADPH Quinone Reductase (Menaquinone-8)
   H+ + Menaquinone 8 + NADPH -> Menaquinol 8 + NADP+  (cytosol)
   Genes: EcolC_0669

39. Dimethyl sulfoxide reductase (Menaquinol 8) (periplasm)
   Dimethyl sulfoxide [periplasm] + Menaquinol 8 [cytosol] -> Dimethyl sulfide [periplasm] + H2O [periplasm] + Menaquinone 8 [cytosol]

40. glycerol-3-phosphate dehydrogenase (demethylmenaquinone-8), EC 1.1.99.5
   2-Demethylmenaquinone 8 + Glycerol 3-phosphate -> 2-Demethylmenaquinol 8 + Dihydroxyacetone phosphate  (cytosol)
   Genes: EcolC_1410 and EcolC_1409 and EcolC_1408

41. Trimethylamine N-oxide reductase (demethylmenaquinol 8) (periplasm)
   2-Demethylmenaquinol 8 [cytosol] + H+ [periplasm] + Trimethylamine N-oxide [periplasm] -> 2-Demethylmenaquinone 8 [cytosol] + H2O [periplasm] + trimethylamine [periplasm]
   Genes: EcolC_2599 and EcolC_2598

42. Hydrogenase (Demethylmenaquinone-8: 2 protons) (periplasm), EC 1.18.99.1
   2-Demethylmenaquinone 8 [cytosol] + H2 [cytosol] + 2 H+ [cytosol] -> 2-Demethylmenaquinol 8 [cytosol] + 2 H+ [periplasm]
   Genes: (EcolC_2625 and hyaB and EcolC_2622) or (EcolC_0699 and EcolC_0698 and EcolC_0697 and EcolC_0696)

43. NADH dehydrogenase (demethylmenaquinone-8 & 3 protons) (periplasm), EC 1.6.5.3
   2-Demethylmenaquinone 8 [cytosol] + 4 H+ [cytosol] + NADH [cytosol] -> 2-Demethylmenaquinol 8 [cytosol] + 3 H+ [periplasm] + NAD+ [cytosol]
   Genes: EcolC_1376 and EcolC_1375 and EcolC_1374 and EcolC_1373 and EcolC_1372 and EcolC_1371 and EcolC_1370 and EcolC_1369 and EcolC_1368 and EcolC_1367 and EcolC_1366 and EcolC_1365 and EcolC_1364

44. NADH dehydrogenase (demethylmenaquinone-8 & 0 protons)
   2-Demethylmenaquinone 8 + H+ + NADH -> 2-Demethylmenaquinol 8 + NAD+  (cytosol)
   Genes: EcolC_2492

45. NADPH Quinone Reductase (2-Demethylmenaquinone-8)
   2-Demethylmenaquinone 8 + H+ + NADPH -> 2-Demethylmenaquinol 8 + NADP+  (cytosol)
   Genes: EcolC_0669

Genes: EcolC_4258, EcolC_4257, EcolC_4256, EcolC_4263, EcolC_4262, EcolC_4261, EcolC_4260, EcolC_4259, EcolC_4255, EcolC_3617, EcolC_3618, EcolC_3619, EcolC_2618, EcolC_2617, EcolC_2923, EcolC_2922, EcolC_3204, EcolC_3203, EcolC_3202, EcolC_3201, EcolC_2043, EcolC_2042, EcolC_2041, EcolC_2040, EcolC_4126, EcolC_4125, EcolC_2183, EcolC_2182, EcolC_2181, EcolC_1410, EcolC_1409, EcolC_1408, EcolC_0288, EcolC_3535, EcolC_2805, EcolC_2625, hyaB, EcolC_2622, EcolC_0699, EcolC_0698, EcolC_0697, EcolC_0696, EcolC_0993, EcolC_0992, EcolC_0991, EcolC_0990, EcolC_0989, EcolC_0988, EcolC_1514, EcolC_2492, EcolC_1376, EcolC_1375, EcolC_1374, EcolC_1373, EcolC_1372, EcolC_1371, EcolC_1370, EcolC_1369, EcolC_1368, EcolC_1367, EcolC_1366, EcolC_1365, EcolC_1364, EcolC_0669, EcolC_4054, EcolC_2028, EcolC_2027, EcolC_2191, EcolC_2190, EcolC_2189, EcolC_2188, EcolC_2399, EcolC_2398, EcolC_2397, EcolC_2396, EcolC_0347, EcolC_0346, EcolC_2725, EcolC_0668, EcolC_2934, EcolC_2933, EcolC_2932, EcolC_2931, EcolC_2599, EcolC_2598, EcolC_4222, EcolC_2708, EcolC_1095